De Novo Triacylglycerol Biosynthesis TG(18:0/18:1(9Z)/18:2(9Z,12Z)) (SMP0096052, PW097075)

Organism: Drosophila melanogaster
Category: Metabolic

Summary:
A triglyceride (TG, triacylglycerol, TAG, or triacylglyceride) is an ester derived from glycerol and three fatty acids. Triglycerides are the main constituents of body fat in humans and other animals, as well as vegetable fat (Wikipedia). De novo biosynthesis of triglycerides is also known as the phosphatidic acid pathway. All membrane-localized enzymes are coloured dark green in the image. First, dihydroxyacetone phosphate (or glycerone phosphate) from glycolysis is used by the cytoplasmic enzyme glycerol-3-phosphate dehydrogenase [NAD(+)] to synthesize sn-glycerol 3-phosphate. Second, the mitochondrial outer membrane enzyme glycerol-3-phosphate acyltransferase esterifies an acyl-group to the sn-1 position of sn-glycerol 3-phosphate to form 1-acyl-sn-glycerol 3-phosphate (lysophosphatidic acid or LPA). The next three steps are localized to the endoplasmic reticulum membrane. The enzyme 1-acyl-sn-glycerol-3-phosphate acyltransferase converts LPA into phosphatidic acid (1,2-diacyl-sn-glycerol 3-phosphate) by esterifying an acyl-group to the sn-2 position of the glycerol backbone. Next, phosphatidate phosphatase catalyzes the conversion of phosphatidic acid into diacylglycerol. Last, the enzyme diacylglycerol O-acyltransferase synthesizes triacylglycerol from diacylglycerol and a fatty acyl-CoA.

Proteins:
Putative phosphatidate phosphatase (wun, Q9V576); BcDNA.GH07066 (mino, Q9Y137); O-acyltransferase (CG8112, Q8MYW9); 1-acyl-sn-glycerol-3-phosphate acyltransferase (Agpat1, Q9VYJ4); Glycerol-3-phosphate dehydrogenase [NAD(+)], cytoplasmic (Gpdh, Q9VML0)

Metabolites:
Coenzyme A; DG(18:0/18:1(9Z)/0:0); Dihydroxyacetone phosphate; Glycerol 3-phosphate; Hydrogen Ion; LPA(18:0/0:0); Linoleoyl-CoA; NAD; NADH; Oleoyl-CoA; PA(18:0/18:1(9Z)); Phosphate; Stearoyl-CoA; TG(18:0/18:1(9Z)/18:2(9Z,12Z))[iso6]; Water

Reactions:
1. NADH + Dihydroxyacetone phosphate + Hydrogen Ion => NAD + Glycerol 3-phosphate; catalysed by Glycerol-3-phosphate dehydrogenase [NAD(+)], cytoplasmic (Gpdh)
2. Stearoyl-CoA + Glycerol 3-phosphate => Coenzyme A + LPA(18:0/0:0); catalysed by BcDNA.GH07066 (mino)
3. Transport: LPA(18:0/0:0) [Mitochondrial Outer Membrane] => LPA(18:0/0:0) [Endoplasmic Reticulum Membrane]
4. LPA(18:0/0:0) + Oleoyl-CoA => Coenzyme A + PA(18:0/18:1(9Z)); catalysed by 1-acyl-sn-glycerol-3-phosphate acyltransferase (Agpat1)
5. Water + PA(18:0/18:1(9Z)) => DG(18:0/18:1(9Z)/0:0) + Phosphate; catalysed by Phosphatidate phosphatase (wun)
6. Linoleoyl-CoA + DG(18:0/18:1(9Z)/0:0) => Coenzyme A + TG(18:0/18:1(9Z)/18:2(9Z,12Z))[iso6]; catalysed by O-acyltransferase (CG8112)

Linked pathways:
Glycolysis via Dihydroxyacetone phosphate